Pathway: Degradation of aromatic compounds - Luteibacter aegosomaticola
KEGG pathway laes01220
Organism: Luteibacter aegosomaticola (Prokaryotes > Bacteria > other Gammaproteobacteria > Luteibacter)
The steps and any description are KEGG's general ones. This genome's genes are matched to them by orthology.
Class: Pathway map

Reactions
* 2-Hydroxymuconate semialdehyde => 2-Hydroxymuconate. 2-Hydroxymuconate semialdehyde + NAD+ + H2O <=> 2-Hydroxymuconate + NADH + H+ (R02762, EC 1.2.1.85). Catalysed by aminomuconate-semialdehyde/2-hydroxymuconate-6-semialdehyde dehydrogenase: L2Y96_15480.
* 2-Hydroxymuconate <=> gamma-Oxalocrotonate (R03966, EC 5.3.2.6). Catalysed by 4-oxalocrotonate tautomerase: L2Y96_10195.
* 2-Hydroxy-5-methyl-cis,cis-muconic semialdehyde => 2-Hydroxy-5-methyl-cis,cis-muconate. 2-Hydroxy-5-methyl-cis,cis-muconic semialdehyde + NAD+ + H2O <=> 2-Hydroxy-5-methyl-cis,cis-muconate + NADH + H+ (R05353, EC 1.2.1.85). Catalysed by aminomuconate-semialdehyde/2-hydroxymuconate-6-semialdehyde dehydrogenase: L2Y96_15480.
* 2-Hydroxy-5-methyl-cis,cis-muconate <=> 2-Oxo-5-methyl-cis-muconate (R05389, EC 5.3.2.6). Catalysed by 4-oxalocrotonate tautomerase: L2Y96_10195.
* trans-Cinnamate => cis-3-(3-Carboxyethenyl)-3,5-cyclohexadiene-1,2-diol. trans-Cinnamate + Oxygen + NADH + H+ <=> cis-3-(3-Carboxyethenyl)-3,5-cyclohexadiene-1,2-diol + NAD+ (R06783, EC 1.14.12.19). Catalysed by 3-phenylpropionate/trans-cinnamate dioxygenase ferredoxin component: L2Y96_17310.
* 2-Carboxy-2,5-dihydro-5-oxofuran-2-acetate => 2-Oxo-2,3-dihydrofuran-5-acetate. 2-Carboxy-2,5-dihydro-5-oxofuran-2-acetate <=> 2-Oxo-2,3-dihydrofuran-5-acetate + CO2 (R03470, EC 4.1.1.44). Catalysed by 4-carboxymuconolactone decarboxylase: L2Y96_02655.
* Phenylpropanoate => cis-3-(Carboxy-ethyl)-3,5-cyclo-hexadiene-1,2-diol. Phenylpropanoate + Oxygen + NADH + H+ <=> cis-3-(Carboxy-ethyl)-3,5-cyclo-hexadiene-1,2-diol + NAD+ (R06782, EC 1.14.12.19). Catalysed by 3-phenylpropionate/trans-cinnamate dioxygenase ferredoxin component: L2Y96_17310.
* 1-Hydroxymethylnaphthalene => 1-Naphthaldehyde. 1-Hydroxymethylnaphthalene + NAD+ <=> 1-Naphthaldehyde + NADH + H+ (R06917, EC 1.1.1.1). Catalysed by S-(hydroxymethyl)glutathione dehydrogenase / alcohol dehydrogenase: L2Y96_09140.
* (2-Naphthyl)methanol => 2-Naphthaldehyde. (2-Naphthyl)methanol + NAD+ <=> 2-Naphthaldehyde + NADH + H+ (R06927, EC 1.1.1.1). Catalysed by S-(hydroxymethyl)glutathione dehydrogenase / alcohol dehydrogenase: L2Y96_09140.
